Magnetospirillum magneticum AMB-1 (ModelSEED/ProjectNotebooks): Streptomycin biosynthesis
Organism: Paramagnetospirillum magneticum
7 reactions and 17 genes.
The model file names no subsystems; reactions are grouped by the subsystem or pathway that their identifiers have in BiGG, VMH, KEGG or MetaCyc, so a group may be only a fragment of its pathway.

reaction | equation | compartment | EC | gene rule | PMID
dTTP:alpha-D-glucose-1-phosphate thymidylyltransferase | Glucose-1-phosphate + TTP ⇌ dTDPglucose + PPi | cytosol | 2.7.7.24 | peg_154 or peg_59 | -
dTDPglucose 4,6-hydro-lyase | dTDPglucose → H2O + dTDP-4-oxo-6-deoxy-D-glucose | cytosol | 4.2.1.46 | peg_58 or peg_135 or peg_955 or peg_159 | -
dTDP-4-dehydro-6-deoxy-D-glucose 3,5-epimerase | dTDP-4-oxo-6-deoxy-D-glucose ⇌ dTDP-4-oxo-L-rhamnose | cytosol | 5.1.3.13 | peg_1321 or peg_120 or peg_49 | -
dTDP-6-deoxy-L-mannose:NADP+ 4-oxidoreductase | NADP + dTDP-rhamnose ⇌ NADPH + H+ + dTDP-4-oxo-L-rhamnose | cytosol | 1.1.1.133 | peg_1320 | -
ATP:D-glucose 6-phosphotransferase | ATP + D-Glucose ⇌ ADP + D-glucose-6-phosphate | cytosol | 2.7.1.1, 2.7.1.2 | peg_1848 | -
1D-myo-Inositol 3-phosphate phosphahydrolase | H2O + Inositol 3-phosphate → Phosphate + H+ + L-Inositol | cytosol | 3.1.3.25 | peg_1146 or peg_2095 | -
myo-Inositol:NAD+ 2-oxidoreductase | L-Inositol + NAD ⇌ H+ + NADH + 2-Inosose | cytosol | 1.1.1.18 | peg_134 or peg_255 or peg_41 or peg_127 | -